Generated by homology with MetaCyc database (JunGeng/Microbiota-D3): sucrose degradation II (sucrose synthase)
Organism: Roseburia inulinivorans DSM 16841
3 reactions and 5 genes.

- ATP + beta-D-fructofuranose => ADP + beta-D-fructofuranose 6-phosphate + H+ in the system. fructokinase;ATP:D-fructose 6-phosphotransferase;manno(fructo)kinase (EC 2.7.1.4), encoded by LK408_RS17870.
- D-glucose-6-phosphate <=> beta-D-fructofuranose 6-phosphate in the system. phosphohexose isomerase;phosphoglucose isomerase;glucose-6-phosphate isomerase;Glucose-6-phosphate isomerase;glucose 6-phosphate isomerase (EC 5.3.1.9), encoded by LK408_RS14155 or LK408_RS06155.
- alpha-D-glucopyranose 1-phosphate <=> D-glucose-6-phosphate in the system. phosphoglucomutase;alpha-phosphoglucomutase (EC 5.4.2.2), encoded by LK408_RS09940 or WP_044927942.1.